One subsystem of KBase model GCF_000215085.1, a genome-scale metabolic model of Desulforamulus ruminis DSM 2154: 11 reactions and 10 genes.
The model file names no subsystems; reactions are grouped by the subsystem or pathway that their identifiers have in BiGG, VMH, KEGG or MetaCyc, so a group may be only a fragment of its pathway.

- CoA + apo-ACP <-> Adenosine 3-5-bisphosphate + ACP in the cytosol. CoA:apo-[acyl-carrier-protein] pantetheinephosphotransferase (EC 2.7.8.-, 2.7.8.7), encoded by DESRU_RS03895.
- ATP + PAN <-> ADP + H+ + 4-phosphopantothenate in the cytosol. ATP:pantothenate 4'-phosphotransferase (EC 2.7.1.33), encoded by DESRU_RS01280.
- CTP + L-Cysteine + 4-phosphopantothenate -> PPi + CMP + 2 H+ + (R)-4'-Phosphopantothenoyl-L-cysteine in the cytosol. (R)-4'-Phosphopantothenate:L-cysteine ligase (EC 6.3.2.5), encoded by DESRU_RS11695.
- H+ + (R)-4'-Phosphopantothenoyl-L-cysteine -> CO2 + Phosphopantetheine in the cytosol. N-[(R)-4'-Phosphopantothenoyl]-L-cysteine carboxy-lyase (EC 4.1.1.36), encoded by DESRU_RS11695.
- ATP + Phosphopantetheine <-> PPi + Dephospho-CoA in the cytosol. ATP:pantetheine-4'-phosphate adenylyltransferase (EC 2.7.7.3), encoded by DESRU_RS08760.
- ATP + Dephospho-CoA -> ADP + CoA + H+ in the cytosol. ATP:dephospho-CoA 3'-phosphotransferase (EC 2.7.1.24), encoded by DESRU_RS12695.
- ATP + L-Cysteine + 4-phosphopantothenate -> PPi + AMP + 2 H+ + (R)-4'-Phosphopantothenoyl-L-cysteine in the cytosol. (R)-4'-Phosphopantothenate:L-cysteine ligase (EC 6.3.2.5, 6.3.2.51), encoded by DESRU_RS11695.
- NADP + Pantoate <-> NADPH + H+ + 2-Dehydropantoate in the cytosol. (R)-Pantoate:NADP+ 2-oxidoreductase (EC 1.1.1.169), encoded by DESRU_RS01870.
- H2O + 3-Methyl-2-oxobutanoate + 5-10-Methylenetetrahydrofolate <-> Tetrahydrofolate + 2-Dehydropantoate in the cytosol. 5,10-Methylenetetrahydrofolate:3-methyl-2-oxobutanoate hydroxymethyltransferase (EC 2.1.2.11), encoded by DESRU_RS01215.
- NADPH + H+ + ALCTT <-> NADP + 2,3-Dihydroxy-isovalerate in the cytosol. 2,3-Dihydroxy-3-methylbutanoate:NADP+ oxidoreductase (isomerizing) (EC 1.1.1.86), encoded by DESRU_RS01870.
- 2,3-Dihydroxy-isovalerate -> H2O + 3-Methyl-2-oxobutanoate in the cytosol. 2,3-Dihydroxy-3-methylbutanoate hydro-lyase (EC 4.2.1.9), encoded by DESRU_RS01855 and DESRU_RS14010 and DESRU_RS12190.

Subsystem: Pantothenate and CoA biosynthesis